Path2Models BMID000000141082: Pyrimidine metabolism
Organism: Melissococcus plutonius (strain ATCC 35311 / CIP 104052 / LMG 20360 / NCIMB 702443)
72 reactions and 72 genes.
The model assigns no subsystems; reactions are grouped by the KEGG pathway of their KEGG reaction, so a group may be only a fragment of its pathway. Arrows are two-way because the pipeline did not curate directions.

1. ATP:UMP phosphotransferase, EC 2.7.4.14, 2.7.4.22, 2.7.4.25, 2.7.4.4
   UDP + ADP <=> ATP + UMP(2-)  (intracellular)
   Genes: MPTP_1219 or MPTP_1061 or MetaCyc_GH20_1219_MONOMER or MetaCyc_GH20_1061_MONOMER

2. UMP:diphosphate phospho-alpha-D-ribosyltransferase, EC 2.4.2.9
   uracil + 5-phosphoribosyl diphosphate <=> diphosphate(3-) + UMP(2-)  (intracellular)
   Genes: MPTP_1164 or MPTP_1542 or MetaCyc_GH20_1164_MONOMER

3. Orotidine-5'-phosphate:diphosphate phospho-alpha-D-ribosyl-transferase, EC 2.4.2.10
   orotate + 5-phosphoribosyl diphosphate <=> diphosphate(3-) + orotidine 5'-phosphate(3-)  (intracellular)
   Genes: MPTP_1153 or MetaCyc_GH20_1153_MONOMER

4. orotidine-5'-phosphate carboxy-lyase (UMP-forming), EC 4.1.1.23
   H(+) + orotidine 5'-phosphate(3-) <=> CO(2) + UMP(2-)  (intracellular)
   Genes: MPTP_1154 or MetaCyc_GH20_1154_MONOMER

5. ATP:uridine 5'-phosphotransferase, EC 2.7.1.48
   H(+) + ADP + UMP(2-) <=> uridine + ATP  (intracellular)
   Genes: MPTP_1649 or MetaCyc_GH20_1649_MONOMER

6. UTP:uridine 5'-phosphotransferase, EC 2.7.1.48
   2 H(+) + UDP + UMP(2-) <=> UTP (3-) + uridine  (intracellular)
   Genes: MPTP_1649

7. GTP:uridine 5'-phosphotransferase, EC 2.7.1.48
   H(+) + uridine + GTP <=> H(+) + GDP(2-) + UMP(2-)  (intracellular)
   Genes: MPTP_1649 or MetaCyc_GH20_1649_MONOMER

8. GTP:cytidine 5'-phosphotransferase, EC 2.7.1.-, 2.7.1.48
   H(+) + cytidine + GTP <=> H(+) + GDP(2-) + CMP  (intracellular)
   Genes: MPTP_1649

9. ITP:uridine 5'-phosphotransferase, EC 2.7.1.48
   2 H(+) + UMP(2-) + IDP <=> uridine + ITP(3-)  (intracellular)
   Genes: MPTP_1649

10. ITP:cytidine 5'-phosphotransferase, EC 2.7.1.48
   2 H(+) + CMP + IDP <=> cytidine + ITP(3-)  (intracellular)
   Genes: MPTP_1649

11. ATP:cytidine 5'-phosphotransferase, EC 2.7.1.-, 2.7.1.48, 2.7.1.76
   H(+) + CMP + ADP <=> ATP + cytidine  (intracellular)
   Genes: MPTP_1649

12. UTP:cytidine 5'-phosphotransferase, EC 2.7.1.48
   2 H(+) + UDP + CMP <=> UTP (3-) + cytidine  (intracellular)
   Genes: MPTP_1649

13. dATP:cytidine 5'-phosphotransferase, EC 2.7.1.48
   H(+) + CMP + dADP <=> dATP + cytidine  (intracellular)
   Genes: MPTP_1649

14. dGTP:cytidine 5'-phosphotransferase, EC 2.7.1.48
   2 H(+) + CMP + dGDP <=> cytidine + dGTP(3-)  (intracellular)
   Genes: MPTP_1649

15. dTTP:cytidine 5'-phosphotransferase, EC 2.7.1.48
   2 H(+) + dTDP + CMP <=> cytidine + dTTP(3-)  (intracellular)
   Genes: MPTP_1649

16. dCTP:cytidine 5'-phosphotransferase, EC 2.7.1.48
   2 H(+) + CMP + dCDP <=> cytidine + dCTP(3-)  (intracellular)
   Genes: MPTP_1649

17. dUTP:cytidine 5'-phosphotransferase, EC 2.7.1.48
   2 H(+) + CMP + dUDP <=> cytidine + dUTP(3-)  (intracellular)
   Genes: MPTP_1649

18. Cytidine aminohydrolase, EC 3.5.4.5
   H(+) + H2O + cytidine <=> NH4(+) + uridine  (intracellular)
   Genes: MPTP_0228 or MetaCyc_GH20_228_MONOMER

19. UTP:ammonia ligase (ADP-forming), EC 6.3.4.2
   2 H(+) + CTP(3-) + ADP + phosphate <=> UTP (3-) + NH4(+) + ATP  (intracellular)
   Genes: MPTP_1021

20. Deoxycytidine aminohydrolase, EC 3.5.4.14, 3.5.4.5
   H(+) + H2O + 2'-deoxycytidine <=> NH4(+) + 2'-deoxyuridine  (intracellular)
   Genes: MPTP_0228

21. ATP:deoxyuridine 5'-phosphotransferase, EC 2.7.1.21, 2.7.1.76
   H(+) + dUMP + ADP <=> ATP + 2'-deoxyuridine  (intracellular)
   Genes: MPTP_1547 or MetaCyc_GH20_1547_MONOMER

22. deoxyuridine:orthophosphate 2-deoxy-D-ribosyltransferase, EC 2.4.2.1, 2.4.2.2, 2.4.2.23, 2.4.2.4
   2'-deoxyuridine + phosphate <=> uracil + 2-deoxy-alpha-D-ribose 1-phosphate(2-)  (intracellular)
   Genes: MPTP_0233 or MPTP_0234 or MetaCyc_GH20_1832_MONOMER

23. thymidine:phosphate deoxy-alpha-D-ribosyltransferase, EC 2.4.2.2, 2.4.2.4
   thymidine + phosphate <=> thymine + 2-deoxy-alpha-D-ribose 1-phosphate(2-)  (intracellular)
   Genes: MetaCyc_GH20_1832_MONOMER

24. Cytosine aminohydrolase, EC 3.5.4.1
   H(+) + H2O + cytosine <=> NH4(+) + uracil  (intracellular)
   Genes: MetaCyc_GH20_1786_MONOMER

25. dCTP aminohydrolase, EC 3.5.4.13, 3.5.4.14
   H(+) + H2O + dCTP(3-) <=> NH4(+) + dUTP(3-)  (intracellular)

26. dUTP:uridine 5'-phosphotransferase, EC 2.7.1.48
   2 H(+) + dUDP + UMP(2-) <=> uridine + dUTP(3-)  (intracellular)
   Genes: MPTP_1649

27. 2'-Deoxyuridine 5'-triphosphate:oxydized-thioredoxin 2'-oxidoreductase, EC 1.17.4.2
   thioredoxin disulfide + H2O + dUTP(3-) <=> UTP (3-) + thioredoxin  (intracellular)
   Genes: MPTP_0622

28. 2'-Deoxyuridine 5'-diphosphate:oxidized-thioredoxin 2'-oxidoreductase, EC 1.17.4.1
   thioredoxin + UDP <=> thioredoxin disulfide + H2O + dUDP  (intracellular)
   Genes: MPTP_0540 or MPTP_0541 or MetaCyc_GH20_540_MONOMER or MetaCyc_GH20_541_MONOMER

29. ATP:dUMP phosphotransferase, EC 2.7.4.14, 2.7.4.22, 2.7.4.25, 2.7.4.4, 2.7.4.9, 2.7.4.-
   dUDP + ADP <=> dUMP + ATP  (intracellular)
   Genes: MPTP_0614

30. dUTP nucleotidohydrolase, EC 3.6.1.19, 3.6.1.23
   H2O + dUTP(3-) <=> H(+) + diphosphate(3-) + dUMP  (intracellular)
   Genes: MPTP_0033 or MetaCyc_GH20_33_MONOMER

31. 5,10-Methylenetetrahydrofolate:dUMP C-methyltransferase, EC 2.1.1.45
   (6R)-5,10-methylenetetrahydrofolate + dUMP <=> dTMP + dihydrofolate(2-)  (intracellular)
   Genes: MPTP_1080 or MetaCyc_GH20_1080_MONOMER

32. ATP:dTMP phosphotransferase, EC 2.7.4.12, 2.7.4.9
   dTDP + ADP <=> dTMP + ATP  (intracellular)
   Genes: MPTP_0614 or MetaCyc_GH20_614_MONOMER

33. ATP:thymidine 5'-phosphotransferase, EC 2.7.1.21
   H(+) + dTMP + ADP <=> ATP + thymidine  (intracellular)
   Genes: MPTP_1547 or MetaCyc_GH20_1547_MONOMER

34. UTP:RNA uridylyltransferase, EC 2.7.7.48, 2.7.7.52, 2.7.7.6
   diphosphate(3-) + A 3'-phosphopolynucleotide <=> UTP (3-) + A 3'-phosphopolynucleotide  (intracellular)
   Genes: MPTP_0155 or MPTP_0242 or MPTP_1015 or MPTP_1749 or MPTP_1750

35. polyribonucleotide:phosphate uridylyltransferase, EC 2.7.7.8
   UDP + A 3'-phosphopolynucleotide <=> A 3'-phosphopolynucleotide + phosphate  (intracellular)
   Genes: MPTP_0320

36. CTP:RNA cytidylyltransferase (DNA-directed), EC 2.7.7.48, 2.7.7.6
   A 3'-phosphopolynucleotide + CTP(3-) <=> diphosphate(3-) + A 3'-phosphopolynucleotide  (intracellular)
   Genes: MPTP_0155 or MPTP_0242 or MPTP_1015 or MPTP_1749 or MPTP_1750

37. polyribonucleotide:phosphate cytidylyltransferase, EC 2.7.7.8
   CDP + A 3'-phosphopolynucleotide <=> A 3'-phosphopolynucleotide + phosphate  (intracellular)
   Genes: MPTP_0320

38. Deoxycytidine triphosphate:DNA deoxynucleotidyltransferase (DNA-directed), EC 2.7.7.7
   diphosphate(3-) + DNA <=> dCTP(3-) + DNA  (intracellular)
   Genes: MPTP_0002 or MPTP_0611 or MPTP_0616 or MPTP_1213 or MPTP_1249 or MPTP_1342 or MPTP_1619 or MPTP_1770

39. dCTP:uridine 5'-phosphotransferase, EC 2.7.1.48
   2 H(+) + dCDP + UMP(2-) <=> uridine + dCTP(3-)  (intracellular)
   Genes: MPTP_1649

40. 2'-Deoxyuridine 5'-triphosphate:oxydized-thioredoxin 2'-oxidoreductase, EC 1.17.4.2
   thioredoxin + CTP(3-) <=> thioredoxin disulfide + H2O + dCTP(3-)  (intracellular)
   Genes: MPTP_0622

41. ATP:dCDP phosphotransferase, EC 2.7.4.6
   H(+) + ATP + dCDP <=> dCTP(3-) + ADP  (intracellular)

42. NADPH:oxidized-thioredoxin oxidoreductase, EC 1.6.4.5, 1.8.1.9
   H(+) + thioredoxin disulfide + NADPH <=> thioredoxin + NADP(+)  (intracellular)
   Genes: MPTP_0552 or MPTP_0942 or MPTP_1771 or MetaCyc_GH20_552_MONOMER or MetaCyc_GH20_942_MONOMER

43. 2'-Deoxycytidine diphosphate:oxidized-thioredoxin 2'-oxidoreductase, EC 1.17.4.1
   thioredoxin + CDP <=> thioredoxin disulfide + H2O + dCDP  (intracellular)
   Genes: MPTP_0540 or MPTP_0541

44. ATP:dCMP phosphotransferase, EC 2.7.4.14, 2.7.4.25, 2.7.4.-
   dCDP + ADP <=> dCMP(2-) + ATP  (intracellular)
   Genes: MPTP_1061 or MetaCyc_GH20_1061_MONOMER

45. dCDP nucleotidohydrolase, EC 3.6.1.12, 3.6.1.15, 3.6.1.19, 3.6.1.6, 3.6.1.9
   H2O + dCDP <=> H(+) + dCMP(2-) + phosphate  (intracellular)
   Genes: MPTP_1061

46. dATP:uridine 5'-phosphotransferase, EC 2.7.1.48
   H(+) + dADP + UMP(2-) <=> dATP + uridine  (intracellular)
   Genes: MPTP_1649

47. dGTP:uridine 5'-phosphotransferase, EC 2.7.1.48
   2 H(+) + dGDP + UMP(2-) <=> uridine + dGTP(3-)  (intracellular)
   Genes: MPTP_1649

48. dTTP:uridine 5'-phosphotransferase, EC 2.7.1.48
   2 H(+) + dTDP + UMP(2-) <=> uridine + dTTP(3-)  (intracellular)
   Genes: MPTP_1649

49. deoxythymidine triphosphate:DNA deoxynucleotidyltransferase (DNA-directed), EC 2.7.7.7
   diphosphate(3-) + DNA <=> dTTP(3-) + DNA  (intracellular)
   Genes: MPTP_0002 or MPTP_0611 or MPTP_0616 or MPTP_1213 or MPTP_1249 or MPTP_1342 or MPTP_1619 or MPTP_1770

50. ATP:dTDP phosphotransferase, EC 2.7.4.6
   H(+) + dTDP + ATP <=> dTTP(3-) + ADP  (intracellular)

51. Uridine:phosphate alpha-D-ribosyltransferase, EC 2.4.2.2, 2.4.2.3
   uridine + phosphate <=> uracil + alpha-D-ribose 1-phosphate(2-)  (intracellular)
   Genes: MetaCyc_GH20_1832_MONOMER

52. Cytidine:orthophosphate alpha-D-ribosyltransferase, EC 2.4.2.2
   cytidine + phosphate <=> alpha-D-ribose 1-phosphate(2-) + cytosine  (intracellular)
   Genes: MPTP_1832

53. Cytidine ribohydrolase, EC 3.2.2.1, 3.2.2.3, 3.2.2.8
   H2O + cytidine <=> beta-D-ribose + cytosine  (intracellular)
   Genes: MPTP_1832

54. uracil hydro-lyase (adding D-ribose 5-phosphate;pseudouridine-5'-phosphate-forming), EC 3.2.-.-, 4.2.1.70
   H2O + pseudouridine 5'-phosphate(2-) <=> uracil + D-ribose 5-phosphate  (intracellular)
   Genes: MetaCyc_GH20_1057_MONOMER or MetaCyc_GH20_1165_MONOMER or MetaCyc_GH20_1282_MONOMER or MetaCyc_GH20_1713_MONOMER

55. UTP:L-glutamine amido-ligase (ADP-forming), EC 6.3.4.2
   2 H(+) + CTP(3-) + ADP + L-glutamate + phosphate <=> UTP (3-) + H2O + ATP + L-glutamine zwitterion  (intracellular)
   Genes: MPTP_1021 or MetaCyc_GH20_1021_MONOMER

56. hydrogen-carbonate:L-glutamine amido-ligase (ADP-forming, carbamate-phosphorylating), EC 6.3.5.5
   H2O + 2 ATP + L-glutamine zwitterion + bicarbonate <=> 2 H(+) + carbamoyl phosphate(2-) + 2 ADP + L-glutamate + phosphate  (intracellular)
   Genes: MPTP_1157 or MPTP_1158 or MetaCyc_GH20_1157_MONOMER or MetaCyc_GH20_1158_MONOMER

57. carbamoyl-phosphate:L-aspartate carbamoyltransferase, EC 2.1.3.2
   H(+) + N-carbamoyl-L-aspartate(2-) + phosphate <=> carbamoyl phosphate(2-) + L-aspartate(1-)  (intracellular)
   Genes: MPTP_1160 or MetaCyc_GH20_1160_MONOMER or MetaCyc_GH20_1161_MONOMER or MetaCyc_GH20_1162_MONOMER

58. UTP phosphohydrolase, EC 3.1.3.31, 3.1.3.8, 3.6.1.15, 3.6.1.28, 3.6.1.3, 3.6.1.39, 3.6.1.5, 3.6.1.6, 3.6.1.9, 3.6.3.44, 3.6.4.1, 3.6.4.12, 3.6.4.13, 3.6.4.2, 3.6.4.8, 3.6.4.9
   H(+) + H(+) + UDP + phosphate <=> UTP (3-) + H2O  (intracellular)

59. ATP:UDP phosphotransferase, EC 2.7.4.6
   H(+) + UDP + ATP <=> UTP (3-) + ADP  (intracellular)

60. ATP:dUDP phosphotransferase, EC 2.7.4.6
   H(+) + ATP + dUDP <=> dUTP(3-) + ADP  (intracellular)

61. UDP phosphohydrolase, EC 3.1.3.31, 3.6.1.15, 3.6.1.22, 3.6.1.42, 3.6.1.5, 3.6.1.6, 3.6.1.9, 3.6.4.9
   UDP + H2O <=> H(+) + UMP(2-) + phosphate  (intracellular)

62. (S)-dihydroorotate:fumarate oxidoreductase, EC 1.3.98.1
   orotate + succinate(2-) <=> (S)-dihydroorotate + fumarate(2-)  (intracellular)
   Genes: MPTP_1155 or MetaCyc_GH20_1155_MONOMER or MetaCyc_GH20_1156_MONOMER

63. (S)-dihydroorotate amidohydrolase, EC 3.5.2.3
   H2O + (S)-dihydroorotate <=> H(+) + N-carbamoyl-L-aspartate(2-)  (intracellular)
   Genes: MPTP_1159 or MetaCyc_GH20_1159_MONOMER

64. (S)-dihydroorotate:quinone oxidoreductase, EC 1.3.5.2
   orotate + a quinol <=> a quinone + (S)-dihydroorotate  (intracellular)
   Genes: MPTP_1155

65. (S)-dihydroorotate:NAD+ oxidoreductase, EC 1.3.1.14, 1.3.3.2, 1.3.99.11
   H(+) + NADH(2-) + orotate <=> (S)-dihydroorotate + NAD(+)  (intracellular)
   Genes: MPTP_1155

66. 2',3'-Cyclic UMP 3'-nucleotidohydrolase, EC 3.1.4.16
   H2O + 2',3'-cyclic UMP <=> H(+) + 3'-UMP  (intracellular)
   Genes: MPTP_1671

67. 2',3'-Cyclic CMP 3'-nucleotidohydrolase, EC 3.1.4.16
   H2O + 2',3'-cyclic CMP <=> H(+) + 3'-CMP  (intracellular)
   Genes: MPTP_1671

68. ATP:pseudouridine 5'-phosphotransferase, EC 2.7.1.83
   H(+) + pseudouridine 5'-phosphate(2-) + ADP <=> ATP + pseudouridine  (intracellular)

69. ATP:CMP phosphotransferase, EC 2.7.4.14, 2.7.4.25, 2.7.4.3
   CDP + ADP <=> ATP + CMP  (intracellular)
   Genes: MPTP_1061 or MetaCyc_GH20_1061_MONOMER

70. ATP:CDP phosphotransferase, EC 2.7.4.3, 2.7.4.6
   H(+) + CDP + ATP <=> CTP(3-) + ADP  (intracellular)

71. CTP phosphohydrolase, EC 3.1.3.2, 3.1.3.8, 3.1.4.16, 3.1.4.37, 3.6.1.15, 3.6.1.28, 3.6.1.3, 3.6.1.5, 3.6.1.6, 3.6.1.9, 3.6.3.44, 3.6.4.1, 3.6.4.12, 3.6.4.13, 3.6.4.2, 3.6.4.8, 3.6.4.9
   H2O + CTP(3-) <=> H(+) + CDP + phosphate  (intracellular)

72. CDP phosphohydrolase, EC 3.1.3.2, 3.1.3.31, 3.1.4.16, 3.1.4.37, 3.6.1.15, 3.6.1.5, 3.6.1.6, 3.6.1.9, 3.6.4.9
   H2O + CDP <=> H(+) + CMP + phosphate  (intracellular)

Genes: MPTP_0540, MPTP_0541, MetaCyc_GH20_540_MONOMER, MetaCyc_GH20_541_MONOMER, MPTP_1219, MPTP_1061, MetaCyc_GH20_1219_MONOMER, MetaCyc_GH20_1061_MONOMER, MPTP_1157, MPTP_1158, MetaCyc_GH20_1157_MONOMER, MetaCyc_GH20_1158_MONOMER, MPTP_1160, MetaCyc_GH20_1160_MONOMER, MetaCyc_GH20_1161_MONOMER, MetaCyc_GH20_1162_MONOMER, MPTP_1159, MetaCyc_GH20_1159_MONOMER, MPTP_1155, MetaCyc_GH20_1155_MONOMER, MetaCyc_GH20_1156_MONOMER, MPTP_1153, MetaCyc_GH20_1153_MONOMER, MPTP_0320, MPTP_0155, MPTP_0242, MPTP_1015, MPTP_1749, MPTP_1750, MPTP_1021, MetaCyc_GH20_1021_MONOMER, MPTP_1164, MPTP_1542, MetaCyc_GH20_1164_MONOMER, MPTP_1649, MetaCyc_GH20_1649_MONOMER, MPTP_0228, MetaCyc_GH20_228_MONOMER, MPTP_1832, MPTP_0552, MPTP_0942, MPTP_1771, MetaCyc_GH20_552_MONOMER, MetaCyc_GH20_942_MONOMER, MPTP_0622, MPTP_0002, MPTP_0611, MPTP_0616, MPTP_1213, MPTP_1249, MPTP_1342, MPTP_1619, MPTP_1770, MPTP_0033, MetaCyc_GH20_33_MONOMER, MPTP_0614, MPTP_1547, MetaCyc_GH20_1547_MONOMER, MPTP_0233, MPTP_0234, MetaCyc_GH20_1832_MONOMER, MPTP_1080, MetaCyc_GH20_1080_MONOMER, MetaCyc_GH20_614_MONOMER, MPTP_1154, MetaCyc_GH20_1154_MONOMER, MPTP_1671, MetaCyc_GH20_1786_MONOMER, MetaCyc_GH20_1057_MONOMER, MetaCyc_GH20_1165_MONOMER, MetaCyc_GH20_1282_MONOMER, MetaCyc_GH20_1713_MONOMER